4-aminobutanoate degradation II in Enterobacter hormaechei
Subsystem of Enterobacter-Hormaechei (paromita98/RECONSTRUCTION-OF-GENOME-SCALE-METABOLIC-MODEL), a genome-scale metabolic model of Enterobacter hormaechei. It holds 3 reactions and 11 genes.

- 2-Oxoglutarate + beta-Alanine <-> L-Glutamate + 3-Oxopropanoate in the cytosol. beta-alanine:2-oxoglutarate aminotransferase (EC 2.6.1.19), encoded by NZ_CP035385_1_4484783_4483524. KEGG R00908; MetaNetX MNXR95862.
- 2-Oxoglutarate + GABA <-> L-Glutamate + 4-Oxobutanoate in the cytosol. 4-Aminobutanoate:2-oxoglutarate aminotransferase (EC 2.6.1.19), encoded by NZ_CP035385_1_4484783_4483524. KEGG R01648; MetaNetX MNXR95186.
- H2O + NADP + 4-Oxobutanoate -> 2 H+ + NADPH + Succinate in the cytosol. Succinate-semialdehyde:NADP+ oxidoreductase (EC 1.2.1.79), encoded by NZ_CP035385_1_1187028_1185559 or NZ_CP035385_1_2208877_2210373 or NZ_CP035385_1_2261572_2263008 or NZ_CP035385_1_2338195_2339535 or NZ_CP035385_1_2487326_2485905 or NZ_CP035385_1_3870163_3868730 or NZ_CP035385_1_4301117_4299681 or NZ_CP035385_1_4646031_4644496 or NZ_CP035385_1_571692_573056 or NZ_CP035385_1_590638_589175. KEGG R00714; MetaNetX MNXR104541.

Genes: NZ_CP035385_1_1187028_1185559, NZ_CP035385_1_2208877_2210373, NZ_CP035385_1_2261572_2263008, NZ_CP035385_1_2338195_2339535, NZ_CP035385_1_2487326_2485905, NZ_CP035385_1_3870163_3868730, NZ_CP035385_1_4301117_4299681, NZ_CP035385_1_4646031_4644496, NZ_CP035385_1_571692_573056, NZ_CP035385_1_590638_589175, NZ_CP035385_1_4484783_4483524